A KEGG organism pathway
Organism: Corynebacterium pseudotuberculosis 1002 (Prokaryotes > Bacteria > Actinomycetota > Corynebacterium)
Genes are placed on KEGG's reference pathway by orthology. The organism may not use every step.

Genes
CP1002_06245: DNA polymerase III subunit epsilon [K02342; EC 2.7.7.7]
CP1002_08620: 3'-5' exonuclease [K02342; EC 2.7.7.7]
CP1002_00815: DNA polymerase III subunit epsilon [K02342; EC 2.7.7.7]
CP1002_08770: 3'-5' exonuclease [K02342; EC 2.7.7.7]
dnaE (CP1002_06210): DNA polymerase III subunit alpha [K02337; EC 2.7.7.7]
CP1002_00760: DNA polymerase III subunit gamma and tau [K02343; EC 2.7.7.7]
CP1002_01175: DNA polymerase III subunit delta' [K02341; EC 2.7.7.7]
holA (CP1002_05225): DNA polymerase III subunit delta [K02340; EC 2.7.7.7]
CP1002_00015: DNA polymerase III subunit beta [K02338; EC 2.7.7.7]
dnaB (CP1002_10230): replicative DNA helicase [K02314; EC 5.6.2.3]
CP1002_05540: DNA primase [K02316; EC 2.7.7.101]
CP1002_05010: single-stranded DNA-binding protein [K03111]
CP1002_10250: single-stranded DNA-binding protein [K03111]
CP1002_05645: bifunctional RNase H/acid phosphatase [K22316; EC 3.1.26.4, 3.1.3.73]
CP1002_06500: ribonuclease HII [K03470; EC 3.1.26.4]
polA (CP1002_08465): DNA polymerase I [K02335; EC 2.7.7.7]
ligA (CP1002_08765): NAD-dependent DNA ligase LigA [K01972; EC 6.5.1.2]

The pathway described above: DNA replication - Corynebacterium pseudotuberculosis 1002
KEGG pathway cpk03030
Class: Genetic Information Processing > Replication and repair
